108.0 (lanl/friendlyNets): Glycolysis / Gluconeogenesis
Organism: Spirosoma linguale
17 reactions and 28 genes.
The model file names no subsystems; reactions are grouped by the subsystem or pathway that their identifiers have in BiGG, VMH, KEGG or MetaCyc, so a group may be only a fragment of its pathway.

- NAD + Phosphate + Glyceraldehyde3-phosphate <=> 1,3-Bisphospho-D-glycerate + NADH + H+ in the cytosol. D-Glyceraldehyde-3-phosphate:NAD+ oxidoreductase(phosphorylating) (EC 1.2.1.12, 1.2.1.59), encoded by ADB38043.1.
- ATP + 3-Phosphoglycerate <=> ADP + 1,3-Bisphospho-D-glycerate in the cytosol. ATP:3-phospho-D-glycerate 1-phosphotransferase (EC 2.7.2.3), encoded by ADB39138.1.
- beta-D-Glucose 6-phosphate <=> D-fructose-6-phosphate in the cytosol. beta-D-Glucose 6-phosphate ketol-isomerase (EC 5.3.1.9), encoded by ADB36545.1.
- NAD + L-Lactate <=> NADH + Pyruvate + H+ in the cytosol. (S)-Lactate:NAD+ oxidoreductase (EC 1.1.1.27), encoded by ADB37862.1.
- ATP + Pyruvate => ADP + Phosphoenolpyruvate + H+ in the cytosol. ATP:pyruvate 2-O-phosphotransferase (EC 2.7.1.40), encoded by ADB40050.1.
- 2-Phospho-D-glycerate <=> H2O + Phosphoenolpyruvate in the cytosol. 2-phospho-D-glycerate hydro-lyase (phosphoenolpyruvate-forming) (EC 4.2.1.11), encoded by ADB42911.1 or ADB41009.1.
- Pyruvate + TPP + H+ => CO2 + 2-Hydroxyethyl-ThPP in the cytosol. pyruvate:thiamin diphosphate acetaldehydetransferase (decarboxylating) (EC 1.2.4.1, 2.2.1.6, 4.1.1.1), encoded by (ADB41875.1 and ADB41876.1) or (ADB41475.1 and ADB41137.1).
- 2-Hydroxyethyl-ThPP + Lipoamide <=> S-Acetyldihydrolipoamide + TPP in the cytosol. 2-(alpha-Hydroxyethyl)thiamine diphosphate:lipoamide (EC 1.2.4.1), encoded by ADB41475.1 and ADB41137.1.
- Acetyl-CoA + Dihydrolipoamide <=> CoA + S-Acetyldihydrolipoamide in the cytosol. acetyl-CoA:enzyme N6-(dihydrolipoyl)lysine S-acetyltransferase (EC 2.3.1.12), encoded by ADB36593.1.
- Glyceraldehyde3-phosphate <=> Glycerone-phosphate in the cytosol. D-glyceraldehyde-3-phosphate aldose-ketose-isomerase (EC 5.3.1.1), encoded by ADB41573.1.
- 2-Phospho-D-glycerate <=> 3-Phosphoglycerate in the cytosol. 2-Phospho-D-glycerate 2,3-phosphomutase (EC 5.4.2.1, 5.4.2.11, 5.4.2.12), encoded by ADB36642.1 or ADB41006.1.
- Ethanol + NAD <=> NADH + H+ + Acetaldehyde in the cytosol. Ethanol:NAD+ oxidoreductase (EC 1.1.1.1, 1.1.1.71), encoded by ADB39547.1 or ADB36424.1 or ADB41526.1 or ADB38818.1 or ADB39774.1.
- H2O + NAD + Acetaldehyde => NADH + Acetate + 2 H+ in the cytosol. Acetaldehyde:NAD+ oxidoreductase (EC 1.2.1.3, 1.2.1.5), encoded by ADB38354.1 or ADB37787.1.
- ATP + CoA + Acetate => PPi + AMP + Acetyl-CoA + H+ in the cytosol. Acetate:CoA ligase (AMP-forming) (EC 6.2.1.1), encoded by ADB38907.1 or ADB38087.1.
- H2O + NADP + Acetaldehyde <=> NADPH + Acetate + 2 H+ in the cytosol. Acetaldehyde:NADP+ oxidoreductase (EC 1.2.1.3, 1.2.1.4, 1.2.1.5), encoded by ADB39080.1.
- Glucose-1-phosphate <=> D-glucose-6-phosphate in the cytosol. alpha-D-Glucose 1-phosphate 1,6-phosphomutase (EC 5.4.2.2, 5.4.2.5), encoded by ADB39001.1.
- D-Glucose <=> beta-D-Glucose in the cytosol. D-glucose 1-epimerase (EC 5.1.3.3), encoded by ADB37285.1 or ADB38989.1.